EMBL GEMs Eubacterium yurii subsp margaretiae ATCC 43715: Transport, Outer Membrane Porin
Organism: Eubacterium yurii subsp margaretiae ATCC 43715
54 reactions and 3 genes.
The model file names no subsystems; reactions are grouped by the subsystem or pathway that their identifiers have in BiGG, VMH, KEGG or MetaCyc, so a group may be only a fragment of its pathway.

1. LalaDgluMdapDala (pentapeptide) transport via diffusion (extracellular to periplasm)
   L-alanine-D-glutamate-meso-2,6-diaminoheptanedioate-D-alanine [extracellular space] ⇌ L-alanine-D-glutamate-meso-2,6-diaminoheptanedioate-D-alanine [periplasm]

2. Acetate transport via diffusion (extracellular to periplasm)
   Acetate [extracellular space] ⇌ Acetate [periplasm]
   Genes: WP_005365055.1

3. Adenine transport via diffusion (extracellular to periplasm)
   Adenine [extracellular space] ⇌ Adenine [periplasm]

4. D-alanyl-D-alanine (DalaDala) transport via diffusion (extracellular to periplasm)
   D-Alanyl-D-alanine [extracellular space] ⇌ D-Alanyl-D-alanine [periplasm]

5. GlcNAc-anhMurNAc transport via diffusion (extracellular to periplasm)
   N-Acetyl-D-glucosamine(anhydrous)N-Acetylmuramic acid [extracellular space] ⇌ N-Acetyl-D-glucosamine(anhydrous)N-Acetylmuramic acid [periplasm]

6. L-arginine transport via diffusion (extracellular to periplasm)
   L-Arginine [extracellular space] ⇌ L-Arginine [periplasm]

7. L-aspartate transport via diffusion (extracellular to periplasm)
   L-Aspartate [extracellular space] ⇌ L-Aspartate [periplasm]

8. Butyrate transport via diffusion (extracellular to periplasm)
   Butyrate (n-C4:0) [extracellular space] ⇌ Butyrate (n-C4:0) [periplasm]
   Genes: WP_005365055.1

9. Calcium (Ca+2) transport via diffusion (extracellular to periplasm), EC 3.6.3.8
   Calcium [extracellular space] ⇌ Calcium [periplasm]
   Genes: WP_005365055.1

10. Cadmium (Cd+2) transport via diffusion (extracellular to periplasm)
   Cadmium [extracellular space] ⇌ Cadmium [periplasm]
   Genes: WP_005365055.1

11. Choline transport via diffusion (extracellular to periplasm)
   Choline [extracellular space] ⇌ Choline [periplasm]

12. Chloride (Cl-1) transport via diffusion (extracellular to periplasm)
   Chloride [extracellular space] ⇌ Chloride [periplasm]
   Genes: WP_005365055.1

13. CO2 transport via diffusion (extracellular to periplasm)
   CO2 [extracellular space] ⇌ CO2 [periplasm]
   Genes: WP_005365055.1

14. Cobalt (Co+2) transport via diffusion (extracellular to periplasm)
   Co2+ [extracellular space] ⇌ Co2+ [periplasm]
   Genes: WP_005365055.1

15. L-carnitine transport via diffusion (extracellular to periplasm)
   L-Carnitine [extracellular space] ⇌ L-Carnitine [periplasm]

16. Copper (Cu+2) transport via diffusion (extracellular to periplasm)
   Cu2+ [extracellular space] ⇌ Cu2+ [periplasm]
   Genes: WP_005365055.1

17. D-Alanine transport via diffusion (extracellular to periplasm)
   D-Alanine [extracellular space] ⇌ D-Alanine [periplasm]

18. Ethanol transport via diffusion (extracellular to periplasm)
   Ethanol [extracellular space] ⇌ Ethanol [periplasm]
   Genes: WP_005365055.1

19. Iron (II) transport via diffusion (extracellular to periplasm)
   Fe2+ [extracellular space] ⇌ Fe2+ [periplasm]
   Genes: WP_005365055.1

20. Iron (III) transport via diffusion (extracellular to periplasm)
   Fe3+ [extracellular space] ⇌ Fe3+ [periplasm]
   Genes: WP_005365055.1

21. Formate transport via diffusion (extracellular to periplasm)
   Formate [extracellular space] ⇌ Formate [periplasm]
   Genes: WP_005365055.1

22. Glycero-3-phosphocholine transport via diffusion (extracellular to periplasm)
   Sn-Glycero-3-phosphocholine [extracellular space] ⇌ Sn-Glycero-3-phosphocholine [periplasm]

23. Gamma-butyrobetaine transport via diffusion (extracellular to periplasm)
   Gamma-butyrobetaine [extracellular space] ⇌ Gamma-butyrobetaine [periplasm]

24. D-glucuronat transport via diffusion (extracellular to periplasm)
   D-Glucuronate [extracellular space] ⇌ D-Glucuronate [periplasm]
   Genes: WP_005365055.1

25. Glycerol transport via diffusion (extracellular to periplasm)
   Glycerol [extracellular space] ⇌ Glycerol [periplasm]
   Genes: WP_005365055.1

26. H2O transport via diffusion (extracellular to periplasm)
   H2O [extracellular space] ⇌ H2O [periplasm]
   Genes: WP_005365055.1 or WP_005365766.1 or WP_005365767.1 (can also be spontaneous)

27. Hydrogen transport via diffusion (extracellular to periplasm)
   H2 [extracellular space] ⇌ H2 [periplasm]
   Genes: WP_005365055.1

28. L-histidine transport via diffusion (extracellular to periplasm)
   L-Histidine [extracellular space] ⇌ L-Histidine [periplasm]

29. Proton transport via diffusion (extracellular to periplasm)
   H+ [extracellular space] ⇌ H+ [periplasm]
   Genes: WP_005365055.1

30. Hypoxanthine transport via diffusion (extracellular to periplasm)
   Hypoxanthine [extracellular space] ⇌ Hypoxanthine [periplasm]
   Genes: WP_005365055.1

31. L-isoleucine transport via diffusion (extracellular to periplasm)
   L-Isoleucine [extracellular space] ⇌ L-Isoleucine [periplasm]
   Genes: WP_005365055.1

32. Potassium transport via diffusion (extracellular to periplasm)
   Potassium [extracellular space] ⇌ Potassium [periplasm]
   Genes: WP_005365055.1

33. L-leucine transport via diffusion (extracellular to periplasm)
   L-Leucine [extracellular space] ⇌ L-Leucine [periplasm]
   Genes: WP_005365055.1

34. Melibiose transport via diffusion (extracellular to periplasm)
   Melibiose [extracellular space] ⇌ Melibiose [periplasm]

35. Methanol transport via diffusion (extracellular to periplasm)
   Methanol [extracellular space] ⇌ Methanol [periplasm]
   Genes: WP_005365055.1

36. Magnesium (Mg+2) transport via diffusion (extracellular to periplasm)
   Magnesium [extracellular space] ⇌ Magnesium [periplasm]
   Genes: WP_005365055.1

37. Manganese (Mn+2) transport via diffusion (extracellular to periplasm)
   Mn2+ [extracellular space] ⇌ Mn2+ [periplasm]
   Genes: WP_005365055.1

38. Nitrious oxide transport via diffusion (extracellular to periplasm)
   Nitrous oxide [extracellular space] ⇌ Nitrous oxide [periplasm]

39. Sodium transport via diffusion (extracellular to periplasm)
   Sodium [extracellular space] ⇌ Sodium [periplasm]
   Genes: WP_005365055.1

40. Ammonia transport via diffusion (extracellular to periplasm)
   Ammonium [extracellular space] ⇌ Ammonium [periplasm]
   Genes: WP_005365055.1 (can also be spontaneous)

41. Nickel transport via diffusion (extracellular to periplasm)
   Nickel [extracellular space] ⇌ Nickel [periplasm]
   Genes: WP_005365055.1

42. Nitrite transport via diffusion (extracellular to periplasm)
   Nitrite [extracellular space] ⇌ Nitrite [periplasm]
   Genes: WP_005365055.1

43. Nitrate transport via diffusion (extracellular to periplasm)
   Nitrate [extracellular space] ⇌ Nitrate [periplasm]
   Genes: WP_005365055.1

44. Phosphate transport via diffusion (extracellular to periplasm)
   Phosphate [extracellular space] ⇌ Phosphate [periplasm]
   Genes: WP_005365055.1

45. Propionate transport via diffusion
   Propionate (n-C3:0) [extracellular space] ⇌ Propionate (n-C3:0) [periplasm]
   Genes: WP_005365055.1

46. Pyruvate transport via diffusion (extracellular to periplasm)
   Pyruvate [extracellular space] ⇌ Pyruvate [periplasm]
   Genes: WP_005365055.1

47. Ribose transport via diffusion (extracellular to periplasm)
   D-Ribose [extracellular space] ⇌ D-Ribose [periplasm]

48. L-serine transport via diffusion (extracellular to periplasm)
   L-Serine [extracellular space] ⇌ L-Serine [periplasm]

49. Sulfate transport via diffusion (extracellular to periplasm)
   Sulfate [extracellular space] ⇌ Sulfate [periplasm]
   Genes: WP_005365055.1

50. Sucrose transport transport via diffusion (extracellular to periplasm)
   Sucrose [extracellular space] ⇌ Sucrose [periplasm]

51. Sucrose transport via permease
   Sucrose [periplasm] → Sucrose [cytosol]

52. L-threonine transport via diffusion (extracellular to periplasm)
   L-Threonine [extracellular space] ⇌ L-Threonine [periplasm]

53. L-valine transport via diffusion (extracellular to periplasm)
   L-Valine [extracellular space] ⇌ L-Valine [periplasm]
   Genes: WP_005365055.1

54. Zinc (Zn+2) transport via diffusion (extracellular to periplasm)
   Zinc [extracellular space] ⇌ Zinc [periplasm]
   Genes: WP_005365055.1